One subsystem of Tepidimicrobiaceae_MAG_07_testmultiplegenomes (TheMEMOLab/SalmonMicrobialGenomeAtlas_SMGA), a genome-scale metabolic model of an organism or community that the file does not name: 4 reactions and 8 genes.

1. Adenine Phosphoribosyltransferase, EC 2.4.2.7, 2.4.2.8
   Adenine + 5-Phospho-alpha-D-ribose 1-diphosphate => AMP + Diphosphate  (cytosol)
   Genes: Tepidimicrobiaceae_MAG_07__testmultiplegenomes.RAST.CDS.3951

2. Guanine Phosphoribosyltransferase, EC 2.4.2.22, 2.4.2.7, 2.4.2.8
   Guanine + 5-Phospho-alpha-D-ribose 1-diphosphate => GMP + Diphosphate  (cytosol)
   Genes: Tepidimicrobiaceae_MAG_07__testmultiplegenomes.RAST.CDS.2465 or Tepidimicrobiaceae_MAG_07__testmultiplegenomes.RAST.CDS.2727 or Tepidimicrobiaceae_MAG_07__testmultiplegenomes.RAST.CDS.3985 or Tepidimicrobiaceae_MAG_07__testmultiplegenomes.RAST.CDS.3712

3. Hypoxanthine Phosphoribosyltransferase (Hypoxanthine), EC 2.4.2.8
   Hypoxanthine + 5-Phospho-alpha-D-ribose 1-diphosphate => IMP + Diphosphate  (cytosol)
   Genes: Tepidimicrobiaceae_MAG_07__testmultiplegenomes.RAST.CDS.2727 or Tepidimicrobiaceae_MAG_07__testmultiplegenomes.RAST.CDS.3712 or Tepidimicrobiaceae_MAG_07__testmultiplegenomes.RAST.CDS.3985 or Tepidimicrobiaceae_MAG_07__testmultiplegenomes.RAST.CDS.2465

4. uracil phosphoribosyltransferase, EC 2.4.2.9
   5-Phospho-alpha-D-ribose 1-diphosphate + uracil => Diphosphate + UMP  (cytosol)
   Genes: (Tepidimicrobiaceae_MAG_07__testmultiplegenomes.RAST.CDS.2864 or Tepidimicrobiaceae_MAG_07__testmultiplegenomes.RAST.CDS.4213) and Tepidimicrobiaceae_MAG_07__testmultiplegenomes.RAST.CDS.2123

Subsystem: Nucleotide salvage pathway